modelPP_Humantransferin (edkerk/pcSecYeastSpecies): Reactions with no subsystem (part 52 of 128)
Organism: Komagataella phaffii GS115
18083 reactions and 849 genes.

8661. PAS_chr2-2_0087_s_COPII_normal_ERGL1A_sec_Sec12p_Sar1p_Shl23p_Lst1p_Erv29p_Bet1p_Bos1p_complex Pre budding complex forming for soluble proteins (PAS_chr2-2_0087_COPII_normal_ERGL1A_sec_Sec12p_Sar1p_Shl23p_Lst1p_Erv29p_Bet1p_Bos1p_complex)
   H2O + GTP + PAS_chr2-2_0087 → Phosphate + H+ + GDP + PAS_chr2-2_0087_COP_coated  (endoplasmic reticulum)

8662. PAS_chr2-2_0087 Mature (PAS_chr2-2_0087_Mature)
   PAS_chr2-2_0087 → PAS_chr2-2_0087_mature  (Golgi)

8663. PAS chr2-2 0087 mature transportFromGolgiToOthercompartment (PAS_chr2-2_0087_transportFromGolgiToOthercompartment)
   PAS_chr2-2_0087_mature → PAS_chr2-2_0087_folding  (Golgi)

8664. sec_Arf1p_Gea2p_Rer1p_Erd2p_Cop1p_Sec26p_Sec27p_Sec21p_Ret2p_Sec28p_Ret3p_complex_formation
   PAS_chr2-2_0087_folding [Golgi] + PAS_chr1-4_0432_folding [cytoplasm] + PAS_chr1-3_0236_folding [endoplasmic reticulum membrane] + PAS_chr4_0775_folding [endoplasmic reticulum membrane] + PAS_chr1-1_0294_folding [cytoplasm] + PAS_chr4_0798_folding [cytoplasm] + PAS_chr1-1_0181_folding [cytoplasm] + PAS_chr4_0225_folding [cytoplasm] + PAS_chr1-1_0035_folding [cytoplasm] + PAS_chr3_0690_folding [cytoplasm] + PAS_chr1-4_0317_folding [cytoplasm] → sec_Arf1p_Gea2p_Rer1p_Erd2p_Cop1p_Sec26p_Sec27p_Sec21p_Ret2p_Sec28p_Ret3p_complex [Golgi membrane]

8665. sec_Gga1p_Gga2p_Arf1p_Apl4p_Apl2p_Apm1p_Aps1p_Chc1p_Clc1p_Pep12p_Vps45p_Vps5p_Swa2p_complex_formation
   PAS_chr2-2_0087_folding [Golgi] + PAS_chr1-4_0158_folding [cytoplasm] + PAS_chr1-4_0546_folding [cytoplasm] + PAS_chr4_0746_folding [cytoplasm] + 2 PAS_chr4_0297_folding [cytoplasm] + PAS_chr2-1_0537_folding [cytoplasm] + PAS_chr1-4_0010_folding [cytoplasm] + PAS_chr4_0852_folding [cytoplasm] + PAS_chr1-3_0140_folding [cytoplasm] + PAS_chr1-3_0209_folding [vacuolar membrane] + PAS_chr1-1_0150_folding [cytoplasm] + PAS_chr3_0990_folding [cytoplasm] → sec_Gga1p_Gga2p_Arf1p_Apl4p_Apl2p_Apm1p_Aps1p_Chc1p_Clc1p_Pep12p_Vps45p_Vps5p_Swa2p_complex [cytoplasm]

8666. sec_Arf1p_Pep12p_Swa2p_Chc1p_Clc1p_Apl4p_Apl2p_Apm1p_Aps1p_complex_formation
   PAS_chr2-2_0087_folding [Golgi] + PAS_chr1-4_0158_folding [cytoplasm] + PAS_chr1-4_0546_folding [cytoplasm] + PAS_chr4_0746_folding [cytoplasm] + PAS_chr2-1_0537_folding [cytoplasm] + PAS_chr1-4_0010_folding [cytoplasm] + PAS_chr4_0852_folding [cytoplasm] + PAS_chr1-3_0140_folding [cytoplasm] + PAS_chr1-3_0209_folding [vacuolar membrane] → sec_Arf1p_Pep12p_Swa2p_Chc1p_Clc1p_Apl4p_Apl2p_Apm1p_Aps1p_complex [cytoplasm]

8667. PAS chr2-2 0114 ERAD misfold sec Kar2p complex (PAS_chr2-2_0114_misfold_ERAD_sec_Kar2p_complex)
   9 ATP + 9 H2O + PAS_chr2-2_0114 → 9 ADP + 9 Phosphate + 9 H+ + PAS_chr2-2_0114_misf  (endoplasmic reticulum)

8668. PAS_chr2-2_0114_ERAD2B
   PAS_chr2-2_0114_misf → PAS_chr2-2_0114_misf_G1  (endoplasmic reticulum)

8669. PAS_chr2-2_0114_ER no real function3 (PAS_chr2-2_0114_ERAD3B)
   PAS_chr2-2_0114_misf_G1 → PAS_chr2-2_0114_misf_G2  (endoplasmic reticulum)

8670. PAS_chr2-2_0114_ER no real function4 (PAS_chr2-2_0114_ERAD4B)
   PAS_chr2-2_0114_misf_G2 → PAS_chr2-2_0114_misf_G3  (endoplasmic reticulum)

8671. PAS chr2-2 0114 GPImisfoldII (PAS_chr2-2_0114_ERAD5B)
   PAS_chr2-2_0114_misf_G3 → PAS_chr2-2_0114_misf_G4  (endoplasmic reticulum)

8672. PAS chr2-2 0114 sec Ubc6p Ubc7p Hrd1p Hrd3p Der1p complex (PAS_chr2-2_0114_ERADM_sec_Ubc6p_Ubc7p_Hrd1p_Hrd3p_Der1p_complex)
   PAS_chr2-2_0114_misf_G4 → PAS_chr2-2_0114_misf_G5  (endoplasmic reticulum)

8673. PAS_chr2-2_0114_ERADM2_sec_Ubc6p_Ubc7p_Doa10p_complex
   PAS_chr2-2_0114_misf_G4 → PAS_chr2-2_0114_misf_G5  (endoplasmic reticulum)

8674. PAS_chr2-2_0114_cycle_accumulation
   PAS_chr2-2_0114_misf → PAS_chr2-2_0114_misf2  (endoplasmic reticulum)

8675. PAS chr2-2 0114 cycle accumulation sec acc kar2p complex (PAS_chr2-2_0114_cycle_accumulation_sec_acc_Kar2p_complex)
   90 ATP + 90 H2O + PAS_chr2-2_0114_misf2 → 90 ADP + 90 Phosphate + 90 H+ + PAS_chr2-2_0114_misfolding_acc  (endoplasmic reticulum)

8676. PAS chr2-2 0114 ERAD sec Dsk2p Rad23p Uba1p complex (PAS_chr2-2_0114_ERAD7C_sec_Dsk2p_Rad23p_Uba1p_complex)
   PAS_chr2-2_0114_misf_G6 → PAS_chr2-2_0114_misfolding  (cytoplasm)

8677. PAS_chr2-2_0114_degradation_misfolding_c
   PAS_chr2-2_0114_misfolding → PAS_chr2-2_0114_subunit  (cytoplasm)

8678. r_PAS_chr2-2_0114_subunit_degradation
   462 H2O + 462 ATP + PAS_chr2-2_0114_subunit → 462 H+ + 462 Phosphate + 16 L-Glutamine + 15 L-Glutamate + 462 ADP + 5 L-Methionine + 19 L-Serine + 17 L-Alanine + 13 L-Aspartate + 21 Glycine + 19 L-Asparagine + 23 L-Arginine + 13 L-Tryptophan + 26 L-Phenylalanine + 22 L-Lysine + 19 L-Tyrosine + 18 L-Threonine + 11 L-Cysteine + 39 L-Leucine + 7 L-Histidine + 20 L-Valine + 12 L-Proline + 22 L-Isoleucine  (cytoplasm)

8679. PAS_chr2-2_0114_COPII_TransM_ERGL1B_sec_Sec12p_Sar1p_Sec23p_Sec24p_Bet1p_Bos1p_complex Pre budding complex forming for soluble proteins (PAS_chr2-2_0114_COPII_TransM_ERGL1B_sec_Sec12p_Sar1p_Sec23p_Sec24p_Bet1p_Bos1p_complex)
   H2O + GTP + PAS_chr2-2_0114 → Phosphate + H+ + GDP + PAS_chr2-2_0114_COP_coated  (endoplasmic reticulum)

8680. PAS_chr2-2_0114_COPII_TransM_ERGL1B_sec_Sec12p_Sar1p_Shl23p_Lst1p_Bet1p_Bos1p_complex Pre budding complex forming for soluble proteins (PAS_chr2-2_0114_COPII_TransM_ERGL1B_sec_Sec12p_Sar1p_Shl23p_Lst1p_Bet1p_Bos1p_complex)
   H2O + GTP + PAS_chr2-2_0114 → Phosphate + H+ + GDP + PAS_chr2-2_0114_COP_coated  (endoplasmic reticulum)

8681. PAS_chr2-2_0114 Mature (PAS_chr2-2_0114_Mature)
   PAS_chr2-2_0114 → PAS_chr2-2_0114_mature  (Golgi)

8682. PAS_chr2-2_0180_degradation_misfolding_c
   PAS_chr2-2_0180_misfolding → PAS_chr2-2_0180_subunit  (cytoplasm)

8683. r_PAS_chr2-2_0180_subunit_degradation
   196 H2O + 196 ATP + PAS_chr2-2_0180_subunit → 196 H+ + 196 Phosphate + 10 L-Glutamine + 6 L-Glutamate + 196 ADP + 5 L-Methionine + 13 L-Serine + 6 L-Alanine + 4 L-Aspartate + 9 Glycine + 12 L-Asparagine + 2 L-Arginine + 7 L-Phenylalanine + 9 L-Lysine + 8 L-Tyrosine + 11 L-Threonine + L-Cysteine + 19 L-Leucine + 3 L-Histidine + 9 L-Valine + 6 L-Proline + 12 L-Isoleucine  (cytoplasm)

8684. PAS chr2-2 0180 M8 GLNG Golgi N linked glycosylation I sec Och1p complex (PAS_chr2-2_0180_GLNG_Golgi_N_linked_glycosylation_I_sec_Och1p_complex)
   GDP-D-mannose + PAS_chr2-2_0180_M8 → GDP + PAS_chr2-2_0180_M8_GNG_G1  (Golgi)

8685. PAS chr2-2 0180 M8 GLNG Golgi N linked glycosylation II sec MPOLI complex (PAS_chr2-2_0180_GLNG_Golgi_N_linked_glycosylation_II_sec_MPOLI_complex)
   1.8 GDP-D-mannose + PAS_chr2-2_0180_M8_GNG_G1 → 1.8 GDP + PAS_chr2-2_0180_M8_GNG_G2  (Golgi)

8686. PAS chr2-2 0180 M8 GLNG Golgi N linked glycosylation III sec MPoLII complex (PAS_chr2-2_0180_GLNG_Golgi_N_linked_glycosylation_III_sec_MPoLII_complex)
   6 GDP-D-mannose + PAS_chr2-2_0180_M8_GNG_G2 → 6 GDP + PAS_chr2-2_0180_M8_GNG_G3  (Golgi)

8687. PAS chr2-2 0180 M8 GLNG Golgi N linked glycosylation II sec Mnn2pA complex (PAS_chr2-2_0180_GLNG_Golgi_N_linked_glycosylation_II_sec_Mnn2pA_complex)
   0.2 GDP-D-mannose + PAS_chr2-2_0180_M8_GNG_G3 → 0.2 GDP + PAS_chr2-2_0180_M8_GNG_G4  (Golgi)

8688. PAS_chr2-2_0180_M8_GNG_G4 Mature (PAS_chr2-2_0180_Mature)
   PAS_chr2-2_0180_M8_GNG_G4 → PAS_chr2-2_0180_M8_GNG_G4_mature  (Golgi)

8689. PAS chr2-2 0180 M8 GLNG Golgi N linked glycosylation II sec Mnn2pB complex (PAS_chr2-2_0180_GLNG_Golgi_N_linked_glycosylation_II_sec_Mnn2pB_complex)
   0.2 GDP-D-mannose + PAS_chr2-2_0180_M8_GNG_G3 → 0.2 GDP + PAS_chr2-2_0180_M8_GNG_G4  (Golgi)

8690. PAS chr2-2 0180 M8 GLNG Golgi N linked glycosylation II sec Mnn2pC complex (PAS_chr2-2_0180_GLNG_Golgi_N_linked_glycosylation_II_sec_Mnn2pC_complex)
   0.2 GDP-D-mannose + PAS_chr2-2_0180_M8_GNG_G3 → 0.2 GDP + PAS_chr2-2_0180_M8_GNG_G4  (Golgi)

8691. PAS_chr2-2_0180_M8_GNG_G4_mature_GLER3_final demand (PAS_chr2-2_0180_GLER3_Final_demand)
   PAS_chr2-2_0180_mature → PAS_chr2-2_0180_folding  (endoplasmic reticulum)

8692. PAS chr2-2 0185 ERAD misfold sec Kar2p complex (PAS_chr2-2_0185_misfold_ERAD_sec_Kar2p_complex)
   9 ATP + 9 H2O + PAS_chr2-2_0185 → 9 ADP + 9 Phosphate + 9 H+ + PAS_chr2-2_0185_misf  (endoplasmic reticulum)

8693. PAS_chr2-2_0185_ERAD2B
   PAS_chr2-2_0185_misf → PAS_chr2-2_0185_misf_G1  (endoplasmic reticulum)

8694. PAS_chr2-2_0185_ER no real function3 (PAS_chr2-2_0185_ERAD3B)
   PAS_chr2-2_0185_misf_G1 → PAS_chr2-2_0185_misf_G2  (endoplasmic reticulum)

8695. PAS_chr2-2_0185_ER no real function4 (PAS_chr2-2_0185_ERAD4B)
   PAS_chr2-2_0185_misf_G2 → PAS_chr2-2_0185_misf_G3  (endoplasmic reticulum)

8696. PAS chr2-2 0185 GPImisfoldII (PAS_chr2-2_0185_ERAD5B)
   PAS_chr2-2_0185_misf_G3 → PAS_chr2-2_0185_misf_G4  (endoplasmic reticulum)

8697. PAS chr2-2 0185 sec Ubc6p Ubc7p Hrd1p Hrd3p Der1p complex (PAS_chr2-2_0185_ERADM_sec_Ubc6p_Ubc7p_Hrd1p_Hrd3p_Der1p_complex)
   PAS_chr2-2_0185_misf_G4 → PAS_chr2-2_0185_misf_G5  (endoplasmic reticulum)

8698. PAS_chr2-2_0185_ERADM2_sec_Ubc6p_Ubc7p_Doa10p_complex
   PAS_chr2-2_0185_misf_G4 → PAS_chr2-2_0185_misf_G5  (endoplasmic reticulum)

8699. PAS_chr2-2_0185_cycle_accumulation
   PAS_chr2-2_0185_misf → PAS_chr2-2_0185_misf2  (endoplasmic reticulum)

8700. PAS chr2-2 0185 cycle accumulation sec acc kar2p complex (PAS_chr2-2_0185_cycle_accumulation_sec_acc_Kar2p_complex)
   90 ATP + 90 H2O + PAS_chr2-2_0185_misf2 → 90 ADP + 90 Phosphate + 90 H+ + PAS_chr2-2_0185_misfolding_acc  (endoplasmic reticulum)

8701. PAS chr2-2 0185 ERAD sec Dsk2p Rad23p Uba1p complex (PAS_chr2-2_0185_ERAD7C_sec_Dsk2p_Rad23p_Uba1p_complex)
   PAS_chr2-2_0185_misf_G6 → PAS_chr2-2_0185_misfolding  (cytoplasm)

8702. PAS_chr2-2_0185_degradation_misfolding_c
   PAS_chr2-2_0185_misfolding → PAS_chr2-2_0185_subunit  (cytoplasm)

8703. r_PAS_chr2-2_0185_subunit_degradation
   427 H2O + 427 ATP + PAS_chr2-2_0185_subunit → 427 H+ + 427 Phosphate + 12 L-Glutamine + 23 L-Glutamate + 427 ADP + 8 L-Methionine + 23 L-Serine + 17 L-Alanine + 19 L-Aspartate + 18 Glycine + 16 L-Asparagine + 16 L-Arginine + 17 L-Tryptophan + 16 L-Phenylalanine + 23 L-Lysine + 16 L-Tyrosine + 14 L-Threonine + 5 L-Cysteine + 29 L-Leucine + 11 L-Histidine + 17 L-Valine + 15 L-Proline + 15 L-Isoleucine  (cytoplasm)

8704. PAS_chr2-2_0185_COPII_TransM_ERGL1B_sec_Sec12p_Sar1p_Sec23p_Sec24p_Bet1p_Bos1p_complex Pre budding complex forming for soluble proteins (PAS_chr2-2_0185_COPII_TransM_ERGL1B_sec_Sec12p_Sar1p_Sec23p_Sec24p_Bet1p_Bos1p_complex)
   H2O + GTP + PAS_chr2-2_0185 → Phosphate + H+ + GDP + PAS_chr2-2_0185_COP_coated  (endoplasmic reticulum)

8705. PAS_chr2-2_0185_COPII_TransM_ERGL1B_sec_Sec12p_Sar1p_Shl23p_Lst1p_Bet1p_Bos1p_complex Pre budding complex forming for soluble proteins (PAS_chr2-2_0185_COPII_TransM_ERGL1B_sec_Sec12p_Sar1p_Shl23p_Lst1p_Bet1p_Bos1p_complex)
   H2O + GTP + PAS_chr2-2_0185 → Phosphate + H+ + GDP + PAS_chr2-2_0185_COP_coated  (endoplasmic reticulum)

8706. PAS_chr2-2_0185 Mature (PAS_chr2-2_0185_Mature)
   PAS_chr2-2_0185 → PAS_chr2-2_0185_mature  (Golgi)

8707. PAS chr2-2 0210 ERAD misfold sec Kar2p complex (PAS_chr2-2_0210_misfold_ERAD_sec_Kar2p_complex)
   2 ATP + 2 H2O + PAS_chr2-2_0210 → 2 ADP + 2 Phosphate + 2 H+ + PAS_chr2-2_0210_misf  (endoplasmic reticulum)

8708. PAS_chr2-2_0210_ERAD2B
   PAS_chr2-2_0210_misf → PAS_chr2-2_0210_misf_G1  (endoplasmic reticulum)

8709. PAS_chr2-2_0210_ER no real function3 (PAS_chr2-2_0210_ERAD3B)
   PAS_chr2-2_0210_misf_G1 → PAS_chr2-2_0210_misf_G2  (endoplasmic reticulum)

8710. PAS_chr2-2_0210_ER no real function4 (PAS_chr2-2_0210_ERAD4B)
   PAS_chr2-2_0210_misf_G2 → PAS_chr2-2_0210_misf_G3  (endoplasmic reticulum)

8711. PAS chr2-2 0210 GPImisfoldII (PAS_chr2-2_0210_ERAD5B)
   PAS_chr2-2_0210_misf_G3 → PAS_chr2-2_0210_misf_G4  (endoplasmic reticulum)

8712. PAS chr2-2 0210 sec Ubc6p Ubc7p Hrd1p Hrd3p Der1p complex (PAS_chr2-2_0210_ERADM_sec_Ubc6p_Ubc7p_Hrd1p_Hrd3p_Der1p_complex)
   PAS_chr2-2_0210_misf_G4 → PAS_chr2-2_0210_misf_G5  (endoplasmic reticulum)

8713. PAS_chr2-2_0210_ERADM2_sec_Ubc6p_Ubc7p_Doa10p_complex
   PAS_chr2-2_0210_misf_G4 → PAS_chr2-2_0210_misf_G5  (endoplasmic reticulum)

8714. PAS_chr2-2_0210_cycle_accumulation
   PAS_chr2-2_0210_misf → PAS_chr2-2_0210_misf2  (endoplasmic reticulum)

8715. PAS chr2-2 0210 cycle accumulation sec acc kar2p complex (PAS_chr2-2_0210_cycle_accumulation_sec_acc_Kar2p_complex)
   20 ATP + 20 H2O + PAS_chr2-2_0210_misf2 → 20 ADP + 20 Phosphate + 20 H+ + PAS_chr2-2_0210_misfolding_acc  (endoplasmic reticulum)

8716. PAS chr2-2 0210 ERAD sec Dsk2p Rad23p Uba1p complex (PAS_chr2-2_0210_ERAD7C_sec_Dsk2p_Rad23p_Uba1p_complex)
   PAS_chr2-2_0210_misf_G6 → PAS_chr2-2_0210_misfolding  (cytoplasm)

8717. PAS_chr2-2_0210_degradation_misfolding_c
   PAS_chr2-2_0210_misfolding → PAS_chr2-2_0210_subunit  (cytoplasm)

8718. r_PAS_chr2-2_0210_subunit_degradation
   111 H2O + 111 ATP + PAS_chr2-2_0210_subunit → 111 H+ + 111 Phosphate + 3 L-Glutamine + 2 L-Glutamate + 111 ADP + 3 L-Methionine + 7 L-Serine + 10 L-Alanine + 4 L-Aspartate + 9 Glycine + 2 L-Asparagine + 4 L-Arginine + 2 L-Phenylalanine + 7 L-Lysine + L-Tyrosine + 6 L-Threonine + 11 L-Leucine + L-Histidine + 7 L-Valine + 3 L-Proline + 5 L-Isoleucine  (cytoplasm)

8719. PAS_chr2-2_0210_COPII_TransM_ERGL1B_sec_Sec12p_Sar1p_Sec23p_Sec24p_Bet1p_Bos1p_complex Pre budding complex forming for soluble proteins (PAS_chr2-2_0210_COPII_TransM_ERGL1B_sec_Sec12p_Sar1p_Sec23p_Sec24p_Bet1p_Bos1p_complex)
   H2O + GTP + PAS_chr2-2_0210 → Phosphate + H+ + GDP + PAS_chr2-2_0210_COP_coated  (endoplasmic reticulum)

8720. PAS_chr2-2_0210_COPII_TransM_ERGL1B_sec_Sec12p_Sar1p_Shl23p_Lst1p_Bet1p_Bos1p_complex Pre budding complex forming for soluble proteins (PAS_chr2-2_0210_COPII_TransM_ERGL1B_sec_Sec12p_Sar1p_Shl23p_Lst1p_Bet1p_Bos1p_complex)
   H2O + GTP + PAS_chr2-2_0210 → Phosphate + H+ + GDP + PAS_chr2-2_0210_COP_coated  (endoplasmic reticulum)

8721. PAS_chr2-2_0210 Mature (PAS_chr2-2_0210_Mature)
   PAS_chr2-2_0210 → PAS_chr2-2_0210_mature  (Golgi)

8722. PAS_chr2-2_0224_degradation_misfolding_c
   PAS_chr2-2_0224_misfolding → PAS_chr2-2_0224_subunit  (cytoplasm)

8723. r_PAS_chr2-2_0224_subunit_degradation
   191 H2O + 191 ATP + PAS_chr2-2_0224_subunit → 191 H+ + 191 Phosphate + 4 L-Glutamine + 4 L-Glutamate + 191 ADP + 5 L-Methionine + 14 L-Serine + 7 L-Alanine + 12 L-Aspartate + 10 Glycine + 13 L-Asparagine + 6 L-Arginine + L-Tryptophan + 10 L-Phenylalanine + 11 L-Lysine + 5 L-Tyrosine + 6 L-Threonine + 2 L-Cysteine + 16 L-Leucine + 3 L-Histidine + 6 L-Valine + 2 L-Proline + 11 L-Isoleucine  (cytoplasm)

8724. PAS chr2-2 0224 OG M1 GLOG Golgi O linked manosylation I sec KTR complex (PAS_chr2-2_0224_GLOG_Golgi_O_linked_manosylation_I_sec_KTR_complex)
   2 GDP-D-mannose + PAS_chr2-2_0224_OG_M1 → 2 GDP + PAS_chr2-2_0224_OG_M1_GOG_G1  (Golgi)

8725. PAS_chr2-2_0224_OG_M1_GOG_G1 Mature (PAS_chr2-2_0224_Mature)
   PAS_chr2-2_0224_OG_M1_GOG_G1 → PAS_chr2-2_0224_OG_M1_GOG_G1_mature  (Golgi)

8726. PAS_chr2-2_0224_OG_M1_GOG_G1_mature_GLER3_final demand (PAS_chr2-2_0224_GLER3_Final_demand)
   PAS_chr2-2_0224_mature → PAS_chr2-2_0224_folding  (endoplasmic reticulum)

8727. PAS_chr2-2_0350_degradation_misfolding_c
   PAS_chr2-2_0350_misfolding → PAS_chr2-2_0350_subunit  (cytoplasm)

8728. r_PAS_chr2-2_0350_subunit_degradation
   367 H2O + 367 ATP + PAS_chr2-2_0350_subunit → 367 H+ + 367 Phosphate + 26 L-Glutamine + 24 L-Glutamate + 367 ADP + 5 L-Methionine + 26 L-Serine + 21 L-Alanine + 15 L-Aspartate + 8 Glycine + 23 L-Asparagine + 13 L-Arginine + L-Tryptophan + 6 L-Phenylalanine + 21 L-Lysine + 6 L-Tyrosine + 13 L-Threonine + 2 L-Cysteine + 29 L-Leucine + 6 L-Histidine + 15 L-Valine + 2 L-Proline + 22 L-Isoleucine  (cytoplasm)

8729. PAS chr2-2 0350 GPI G6 OG M1 GLOG Golgi O linked manosylation I sec KTR complex (PAS_chr2-2_0350_GLOG_Golgi_O_linked_manosylation_I_sec_KTR_complex)
   2 GDP-D-mannose + PAS_chr2-2_0350_GPI_G6_OG_M1 → 2 GDP + PAS_chr2-2_0350_GPI_G6_OG_M1_GOG_G1  (Golgi)

8730. PAS_chr2-2_0350_GPI_G6_OG_M1_GOG_G1 Mature (PAS_chr2-2_0350_Mature)
   PAS_chr2-2_0350_GPI_G6_OG_M1_GOG_G1 → PAS_chr2-2_0350_GPI_G6_OG_M1_GOG_G1_mature  (Golgi)

8731. PAS chr2-2 0427 ERAD misfold sec Kar2p complex (PAS_chr2-2_0427_misfold_ERAD_sec_Kar2p_complex)
   10 ATP + 10 H2O + PAS_chr2-2_0427 → 10 ADP + 10 Phosphate + 10 H+ + PAS_chr2-2_0427_misf  (endoplasmic reticulum)

8732. PAS_chr2-2_0427_ERAD2B
   PAS_chr2-2_0427_misf → PAS_chr2-2_0427_misf_G1  (endoplasmic reticulum)

8733. PAS_chr2-2_0427_ER no real function3 (PAS_chr2-2_0427_ERAD3B)
   PAS_chr2-2_0427_misf_G1 → PAS_chr2-2_0427_misf_G2  (endoplasmic reticulum)

8734. PAS_chr2-2_0427_ER no real function4 (PAS_chr2-2_0427_ERAD4B)
   PAS_chr2-2_0427_misf_G2 → PAS_chr2-2_0427_misf_G3  (endoplasmic reticulum)

8735. PAS chr2-2 0427 GPImisfoldII (PAS_chr2-2_0427_ERAD5B)
   PAS_chr2-2_0427_misf_G3 → PAS_chr2-2_0427_misf_G4  (endoplasmic reticulum)

8736. PAS chr2-2 0427 sec Ubc6p Ubc7p Hrd1p Hrd3p Der1p complex (PAS_chr2-2_0427_ERADM_sec_Ubc6p_Ubc7p_Hrd1p_Hrd3p_Der1p_complex)
   PAS_chr2-2_0427_misf_G4 → PAS_chr2-2_0427_misf_G5  (endoplasmic reticulum)

8737. PAS_chr2-2_0427_ERADM2_sec_Ubc6p_Ubc7p_Doa10p_complex
   PAS_chr2-2_0427_misf_G4 → PAS_chr2-2_0427_misf_G5  (endoplasmic reticulum)

8738. PAS_chr2-2_0427_cycle_accumulation
   PAS_chr2-2_0427_misf → PAS_chr2-2_0427_misf2  (endoplasmic reticulum)

8739. PAS chr2-2 0427 cycle accumulation sec acc kar2p complex (PAS_chr2-2_0427_cycle_accumulation_sec_acc_Kar2p_complex)
   100 ATP + 100 H2O + PAS_chr2-2_0427_misf2 → 100 ADP + 100 Phosphate + 100 H+ + PAS_chr2-2_0427_misfolding_acc  (endoplasmic reticulum)

8740. PAS chr2-2 0427 ERAD sec Dsk2p Rad23p Uba1p complex (PAS_chr2-2_0427_ERAD7C_sec_Dsk2p_Rad23p_Uba1p_complex)
   PAS_chr2-2_0427_misf_G6 → PAS_chr2-2_0427_misfolding  (cytoplasm)

8741. PAS_chr2-2_0427_degradation_misfolding_c
   PAS_chr2-2_0427_misfolding → PAS_chr2-2_0427_subunit  (cytoplasm)

8742. r_PAS_chr2-2_0427_subunit_degradation
   473 H2O + 473 ATP + PAS_chr2-2_0427_subunit → 473 H+ + 473 Phosphate + 12 L-Glutamine + 10 L-Glutamate + 473 ADP + 9 L-Methionine + 25 L-Serine + 19 L-Alanine + 8 L-Aspartate + 7 Glycine + 17 L-Asparagine + 10 L-Arginine + 7 L-Tryptophan + 36 L-Phenylalanine + 12 L-Lysine + 23 L-Tyrosine + 32 L-Threonine + 5 L-Cysteine + 54 L-Leucine + 7 L-Histidine + 25 L-Valine + 11 L-Proline + 36 L-Isoleucine  (cytoplasm)

8743. PAS_chr2-2_0427_COPII_TransM_ERGL1B_sec_Sec12p_Sar1p_Sec23p_Sec24p_Bet1p_Bos1p_complex Pre budding complex forming for soluble proteins (PAS_chr2-2_0427_COPII_TransM_ERGL1B_sec_Sec12p_Sar1p_Sec23p_Sec24p_Bet1p_Bos1p_complex)
   H2O + GTP + PAS_chr2-2_0427 → Phosphate + H+ + GDP + PAS_chr2-2_0427_COP_coated  (endoplasmic reticulum)

8744. PAS_chr2-2_0427_COPII_TransM_ERGL1B_sec_Sec12p_Sar1p_Shl23p_Lst1p_Bet1p_Bos1p_complex Pre budding complex forming for soluble proteins (PAS_chr2-2_0427_COPII_TransM_ERGL1B_sec_Sec12p_Sar1p_Shl23p_Lst1p_Bet1p_Bos1p_complex)
   H2O + GTP + PAS_chr2-2_0427 → Phosphate + H+ + GDP + PAS_chr2-2_0427_COP_coated  (endoplasmic reticulum)

8745. PAS_chr2-2_0427 Mature (PAS_chr2-2_0427_Mature)
   PAS_chr2-2_0427 → PAS_chr2-2_0427_mature  (Golgi)

8746. PAS_chr2-2_0445 folding into n (PAS_chr2-2_0445_folding_n)
   PAS_chr2-2_0445_peptide → PAS_chr2-2_0445_folding  (nucleus)

8747. PAS_chr2-2_0445 Misfolding (PAS_chr2-2_0445_misfold_n)
   PAS_chr2-2_0445_folding → PAS_chr2-2_0445_misfolding  (nucleus)

8748. PAS_chr2-2_0445 Misfolding (PAS_chr2-2_0445_degradation_misfolding_n)
   PAS_chr2-2_0445_misfolding → PAS_chr2-2_0445_subunit  (nucleus)

8749. PAS chr2-2 0453 ERAD misfold sec Kar2p complex (PAS_chr2-2_0453_misfold_ERAD_sec_Kar2p_complex)
   6 ATP + 6 H2O + PAS_chr2-2_0453 → 6 ADP + 6 Phosphate + 6 H+ + PAS_chr2-2_0453_misf  (endoplasmic reticulum)

8750. PAS_chr2-2_0453_ERAD2B
   PAS_chr2-2_0453_misf → PAS_chr2-2_0453_misf_G1  (endoplasmic reticulum)

8751. PAS_chr2-2_0453_ER no real function3 (PAS_chr2-2_0453_ERAD3B)
   PAS_chr2-2_0453_misf_G1 → PAS_chr2-2_0453_misf_G2  (endoplasmic reticulum)

8752. PAS_chr2-2_0453_ER no real function4 (PAS_chr2-2_0453_ERAD4B)
   PAS_chr2-2_0453_misf_G2 → PAS_chr2-2_0453_misf_G3  (endoplasmic reticulum)

8753. PAS chr2-2 0453 GPImisfoldII (PAS_chr2-2_0453_ERAD5B)
   PAS_chr2-2_0453_misf_G3 → PAS_chr2-2_0453_misf_G4  (endoplasmic reticulum)

8754. PAS_chr2-2_0453_Survaliancecplx formation of misfoled protein_Yos9p_Hrd3p_Hrd1p_Usa1p_Der1p (PAS_chr2-2_0453_ERADL_sec_Ubc6p_Ubc7p_Yos9p_Hrd1p_Hrd3p_Der1p_Usa1p_complex)
   PAS_chr2-2_0453_misf_G4 → PAS_chr2-2_0453_misf_G5  (endoplasmic reticulum)

8755. PAS_chr2-2_0453_cycle_accumulation
   PAS_chr2-2_0453_misf → PAS_chr2-2_0453_misf2  (endoplasmic reticulum)

8756. PAS chr2-2 0453 cycle accumulation sec acc kar2p complex (PAS_chr2-2_0453_cycle_accumulation_sec_acc_Kar2p_complex)
   60 ATP + 60 H2O + PAS_chr2-2_0453_misf2 → 60 ADP + 60 Phosphate + 60 H+ + PAS_chr2-2_0453_misfolding_acc  (endoplasmic reticulum)

8757. PAS chr2-2 0453 ERAD sec Dsk2p Rad23p Uba1p complex (PAS_chr2-2_0453_ERAD7C_sec_Dsk2p_Rad23p_Uba1p_complex)
   PAS_chr2-2_0453_misf_G6 → PAS_chr2-2_0453_misfolding  (cytoplasm)

8758. PAS_chr2-2_0453_degradation_misfolding_c
   PAS_chr2-2_0453_misfolding → PAS_chr2-2_0453_subunit  (cytoplasm)

8759. r_PAS_chr2-2_0453_subunit_degradation
   309 H2O + 309 ATP + PAS_chr2-2_0453_subunit → 309 H+ + 309 Phosphate + 10 L-Glutamine + 21 L-Glutamate + 309 ADP + 7 L-Methionine + 20 L-Serine + 14 L-Alanine + 14 L-Aspartate + 12 Glycine + 10 L-Asparagine + 18 L-Arginine + L-Tryptophan + 9 L-Phenylalanine + 20 L-Lysine + 9 L-Tyrosine + 16 L-Threonine + 23 L-Leucine + 7 L-Histidine + 13 L-Valine + 3 L-Proline + 12 L-Isoleucine  (cytoplasm)

8760. PAS_chr2-2_0453_COPII_TransM_ERGL1B_sec_Sec12p_Sar1p_Sec23p_Sec24p_Bet1p_Bos1p_complex Pre budding complex forming for soluble proteins (PAS_chr2-2_0453_COPII_TransM_ERGL1B_sec_Sec12p_Sar1p_Sec23p_Sec24p_Bet1p_Bos1p_complex)
   H2O + GTP + PAS_chr2-2_0453 → Phosphate + H+ + GDP + PAS_chr2-2_0453_COP_coated  (endoplasmic reticulum)

8761. PAS_chr2-2_0453_COPII_TransM_ERGL1B_sec_Sec12p_Sar1p_Shl23p_Lst1p_Bet1p_Bos1p_complex Pre budding complex forming for soluble proteins (PAS_chr2-2_0453_COPII_TransM_ERGL1B_sec_Sec12p_Sar1p_Shl23p_Lst1p_Bet1p_Bos1p_complex)
   H2O + GTP + PAS_chr2-2_0453 → Phosphate + H+ + GDP + PAS_chr2-2_0453_COP_coated  (endoplasmic reticulum)

8762. PAS_chr2-2_0453 Mature (PAS_chr2-2_0453_Mature)
   PAS_chr2-2_0453 → PAS_chr2-2_0453_mature  (Golgi)

8763. PAS chr2-2 0475 ERAD misfold sec Kar2p complex (PAS_chr2-2_0475_misfold_ERAD_sec_Kar2p_complex)
   15 ATP + 15 H2O + PAS_chr2-2_0475 → 15 ADP + 15 Phosphate + 15 H+ + PAS_chr2-2_0475_misf  (endoplasmic reticulum)

8764. PAS_chr2-2_0475_ERAD2B
   PAS_chr2-2_0475_misf → PAS_chr2-2_0475_misf_G1  (endoplasmic reticulum)

8765. PAS_chr2-2_0475_ER no real function3 (PAS_chr2-2_0475_ERAD3B)
   PAS_chr2-2_0475_misf_G1 → PAS_chr2-2_0475_misf_G2  (endoplasmic reticulum)

8766. PAS_chr2-2_0475_ER no real function4 (PAS_chr2-2_0475_ERAD4B)
   PAS_chr2-2_0475_misf_G2 → PAS_chr2-2_0475_misf_G3  (endoplasmic reticulum)

8767. PAS chr2-2 0475 GPImisfoldII (PAS_chr2-2_0475_ERAD5B)
   PAS_chr2-2_0475_misf_G3 → PAS_chr2-2_0475_misf_G4  (endoplasmic reticulum)

8768. PAS_chr2-2_0475_Survaliancecplx formation of misfoled protein_Yos9p_Hrd3p_Hrd1p_Usa1p_Der1p (PAS_chr2-2_0475_ERADL_sec_Ubc6p_Ubc7p_Yos9p_Hrd1p_Hrd3p_Der1p_Usa1p_complex)
   PAS_chr2-2_0475_misf_G4 → PAS_chr2-2_0475_misf_G5  (endoplasmic reticulum)

8769. PAS_chr2-2_0475_cycle_accumulation
   PAS_chr2-2_0475_misf → PAS_chr2-2_0475_misf2  (endoplasmic reticulum)

8770. PAS chr2-2 0475 cycle accumulation sec acc kar2p complex (PAS_chr2-2_0475_cycle_accumulation_sec_acc_Kar2p_complex)
   150 ATP + 150 H2O + PAS_chr2-2_0475_misf2 → 150 ADP + 150 Phosphate + 150 H+ + PAS_chr2-2_0475_misfolding_acc  (endoplasmic reticulum)

8771. PAS chr2-2 0475 ERAD sec Dsk2p Rad23p Uba1p complex (PAS_chr2-2_0475_ERAD7C_sec_Dsk2p_Rad23p_Uba1p_complex)
   PAS_chr2-2_0475_misf_G6 → PAS_chr2-2_0475_misfolding  (cytoplasm)

8772. PAS_chr2-2_0475_degradation_misfolding_c
   PAS_chr2-2_0475_misfolding → PAS_chr2-2_0475_subunit  (cytoplasm)

8773. r_PAS_chr2-2_0475_subunit_degradation
   804 H2O + 804 ATP + PAS_chr2-2_0475_subunit → 804 H+ + 804 Phosphate + 24 L-Glutamine + 48 L-Glutamate + 804 ADP + 13 L-Methionine + 49 L-Serine + 28 L-Alanine + 36 L-Aspartate + 26 Glycine + 32 L-Asparagine + 41 L-Arginine + 3 L-Tryptophan + 22 L-Phenylalanine + 25 L-Lysine + 24 L-Tyrosine + 38 L-Threonine + 3 L-Cysteine + 72 L-Leucine + 15 L-Histidine + 47 L-Valine + 31 L-Proline + 43 L-Isoleucine  (cytoplasm)

8774. PAS_chr2-2_0475_s_COPII_normal_ERGL1A_sec_Sec12p_Sar1p_Sec23p_Sec24p_Erv29p_Bet1p_Bos1p_complex Pre budding complex forming for soluble proteins (PAS_chr2-2_0475_COPII_normal_ERGL1A_sec_Sec12p_Sar1p_Sec23p_Sec24p_Erv29p_Bet1p_Bos1p_complex)
   H2O + GTP + PAS_chr2-2_0475 → Phosphate + H+ + GDP + PAS_chr2-2_0475_COP_coated  (endoplasmic reticulum)

8775. PAS_chr2-2_0475_s_COPII_normal_ERGL1A_sec_Sec12p_Sar1p_Shl23p_Lst1p_Erv29p_Bet1p_Bos1p_complex Pre budding complex forming for soluble proteins (PAS_chr2-2_0475_COPII_normal_ERGL1A_sec_Sec12p_Sar1p_Shl23p_Lst1p_Erv29p_Bet1p_Bos1p_complex)
   H2O + GTP + PAS_chr2-2_0475 → Phosphate + H+ + GDP + PAS_chr2-2_0475_COP_coated  (endoplasmic reticulum)

8776. PAS_chr2-2_0475 Mature (PAS_chr2-2_0475_Mature)
   PAS_chr2-2_0475 → PAS_chr2-2_0475_mature  (Golgi)

8777. PAS_chr2-2_0475_mature_GLER3_final demand (PAS_chr2-2_0475_GLER3_Final_demand)
   PAS_chr2-2_0475_mature → PAS_chr2-2_0475_folding  (endoplasmic reticulum)

8778. PAS_chr3_0197_degradation_misfolding_c
   PAS_chr3_0197_misfolding → PAS_chr3_0197_subunit  (cytoplasm)

8779. r_PAS_chr3_0197_subunit_degradation
   406 H2O + 406 ATP + PAS_chr3_0197_subunit → 406 H+ + 406 Phosphate + 12 L-Glutamine + 23 L-Glutamate + 406 ADP + 6 L-Methionine + 27 L-Serine + 22 L-Alanine + 15 L-Aspartate + 24 Glycine + 18 L-Asparagine + 12 L-Arginine + 20 L-Phenylalanine + 21 L-Lysine + 6 L-Tyrosine + 19 L-Threonine + 41 L-Leucine + 3 L-Histidine + 14 L-Valine + 13 L-Proline + 18 L-Isoleucine  (cytoplasm)

8780. PAS chr3 0197 M8 GLNG Golgi N linked glycosylation I sec Och1p complex (PAS_chr3_0197_GLNG_Golgi_N_linked_glycosylation_I_sec_Och1p_complex)
   GDP-D-mannose + PAS_chr3_0197_M8 → GDP + PAS_chr3_0197_M8_GNG_G1  (Golgi)

8781. PAS chr3 0197 M8 GLNG Golgi N linked glycosylation II sec MPOLI complex (PAS_chr3_0197_GLNG_Golgi_N_linked_glycosylation_II_sec_MPOLI_complex)
   1.8 GDP-D-mannose + PAS_chr3_0197_M8_GNG_G1 → 1.8 GDP + PAS_chr3_0197_M8_GNG_G2  (Golgi)

8782. PAS chr3 0197 M8 GLNG Golgi N linked glycosylation III sec MPoLII complex (PAS_chr3_0197_GLNG_Golgi_N_linked_glycosylation_III_sec_MPoLII_complex)
   6 GDP-D-mannose + PAS_chr3_0197_M8_GNG_G2 → 6 GDP + PAS_chr3_0197_M8_GNG_G3  (Golgi)

8783. PAS chr3 0197 M8 GLNG Golgi N linked glycosylation II sec Mnn2pA complex (PAS_chr3_0197_GLNG_Golgi_N_linked_glycosylation_II_sec_Mnn2pA_complex)
   0.2 GDP-D-mannose + PAS_chr3_0197_M8_GNG_G3 → 0.2 GDP + PAS_chr3_0197_M8_GNG_G4  (Golgi)

8784. PAS_chr3_0197_M8_GNG_G4 Mature (PAS_chr3_0197_Mature)
   PAS_chr3_0197_M8_GNG_G4 → PAS_chr3_0197_M8_GNG_G4_mature  (Golgi)

8785. PAS chr3 0197 M8 GLNG Golgi N linked glycosylation II sec Mnn2pB complex (PAS_chr3_0197_GLNG_Golgi_N_linked_glycosylation_II_sec_Mnn2pB_complex)
   0.2 GDP-D-mannose + PAS_chr3_0197_M8_GNG_G3 → 0.2 GDP + PAS_chr3_0197_M8_GNG_G4  (Golgi)

8786. PAS chr3 0197 M8 GLNG Golgi N linked glycosylation II sec Mnn2pC complex (PAS_chr3_0197_GLNG_Golgi_N_linked_glycosylation_II_sec_Mnn2pC_complex)
   0.2 GDP-D-mannose + PAS_chr3_0197_M8_GNG_G3 → 0.2 GDP + PAS_chr3_0197_M8_GNG_G4  (Golgi)

8787. PAS_chr3_0338_DSB_PDI_BIP_NEFS_complex Formation of folding complex with Kar2ATP and disulfide bond formation (PAS_chr3_0338_DSB_sec_BIP_NEFS_complex)
   5.125 ATP + 5.125 H2O + PAS_chr3_0338 → 5.125 ADP + 5.125 Phosphate + 5.125 H+ + PAS_chr3_0338_Kar2ATPcplx  (endoplasmic reticulum)

8788. PAS_chr3_0338_degradation_misfolding_c
   PAS_chr3_0338_misfolding → PAS_chr3_0338_subunit  (cytoplasm)

8789. r_PAS_chr3_0338_subunit_degradation
   239 H2O + 239 ATP + PAS_chr3_0338_subunit → 239 H+ + 239 Phosphate + 13 L-Glutamine + 15 L-Glutamate + 239 ADP + 3 L-Methionine + 13 L-Serine + 9 L-Alanine + 10 L-Aspartate + 7 Glycine + 14 L-Asparagine + 5 L-Arginine + 2 L-Tryptophan + 7 L-Phenylalanine + 11 L-Lysine + 8 L-Tyrosine + 9 L-Threonine + 6 L-Cysteine + 19 L-Leucine + 5 L-Histidine + 6 L-Valine + 14 L-Proline + 9 L-Isoleucine  (cytoplasm)

8790. PAS chr3 0338 DSB M8 GLNG Golgi N linked glycosylation I sec Och1p complex (PAS_chr3_0338_GLNG_Golgi_N_linked_glycosylation_I_sec_Och1p_complex)
   GDP-D-mannose + PAS_chr3_0338_DSB_M8 → GDP + PAS_chr3_0338_DSB_M8_GNG_G1  (Golgi)

8791. PAS chr3 0338 DSB M8 GLNG Golgi N linked glycosylation II sec MPOLI complex (PAS_chr3_0338_GLNG_Golgi_N_linked_glycosylation_II_sec_MPOLI_complex)
   1.8 GDP-D-mannose + PAS_chr3_0338_DSB_M8_GNG_G1 → 1.8 GDP + PAS_chr3_0338_DSB_M8_GNG_G2  (Golgi)

8792. PAS chr3 0338 DSB M8 GLNG Golgi N linked glycosylation III sec MPoLII complex (PAS_chr3_0338_GLNG_Golgi_N_linked_glycosylation_III_sec_MPoLII_complex)
   6 GDP-D-mannose + PAS_chr3_0338_DSB_M8_GNG_G2 → 6 GDP + PAS_chr3_0338_DSB_M8_GNG_G3  (Golgi)

8793. PAS chr3 0338 DSB M8 GLNG Golgi N linked glycosylation II sec Mnn2pA complex (PAS_chr3_0338_GLNG_Golgi_N_linked_glycosylation_II_sec_Mnn2pA_complex)
   0.2 GDP-D-mannose + PAS_chr3_0338_DSB_M8_GNG_G3 → 0.2 GDP + PAS_chr3_0338_DSB_M8_GNG_G4  (Golgi)

8794. PAS_chr3_0338_DSB_M8_GNG_G4 Mature (PAS_chr3_0338_Mature)
   PAS_chr3_0338_DSB_M8_GNG_G4 → PAS_chr3_0338_DSB_M8_GNG_G4_mature  (Golgi)

8795. PAS chr3 0338 DSB M8 GLNG Golgi N linked glycosylation II sec Mnn2pB complex (PAS_chr3_0338_GLNG_Golgi_N_linked_glycosylation_II_sec_Mnn2pB_complex)
   0.2 GDP-D-mannose + PAS_chr3_0338_DSB_M8_GNG_G3 → 0.2 GDP + PAS_chr3_0338_DSB_M8_GNG_G4  (Golgi)

8796. PAS chr3 0338 DSB M8 GLNG Golgi N linked glycosylation II sec Mnn2pC complex (PAS_chr3_0338_GLNG_Golgi_N_linked_glycosylation_II_sec_Mnn2pC_complex)
   0.2 GDP-D-mannose + PAS_chr3_0338_DSB_M8_GNG_G3 → 0.2 GDP + PAS_chr3_0338_DSB_M8_GNG_G4  (Golgi)

8797. PAS_chr3_0343_DSB_PDI_BIP_NEFS_complex Formation of folding complex with Kar2ATP and disulfide bond formation (PAS_chr3_0343_DSB_sec_BIP_NEFS_complex)
   9.2 ATP + 9.2 H2O + PAS_chr3_0343 → 9.2 ADP + 9.2 Phosphate + 9.2 H+ + PAS_chr3_0343_Kar2ATPcplx  (endoplasmic reticulum)

8798. PAS_chr3_0343_degradation_misfolding_c
   PAS_chr3_0343_misfolding → PAS_chr3_0343_subunit  (cytoplasm)

8799. r_PAS_chr3_0343_subunit_degradation
   445 H2O + 445 ATP + PAS_chr3_0343_subunit → 445 H+ + 445 Phosphate + 17 L-Glutamine + 20 L-Glutamate + 445 ADP + 3 L-Methionine + 21 L-Serine + 9 L-Alanine + 23 L-Aspartate + 12 Glycine + 30 L-Asparagine + 13 L-Arginine + 2 L-Tryptophan + 19 L-Phenylalanine + 20 L-Lysine + 18 L-Tyrosine + 23 L-Threonine + 4 L-Cysteine + 35 L-Leucine + 6 L-Histidine + 17 L-Valine + 17 L-Proline + 35 L-Isoleucine  (cytoplasm)

8800. PAS chr3 0343 DSB M8 GLNG Golgi N linked glycosylation I sec Och1p complex (PAS_chr3_0343_GLNG_Golgi_N_linked_glycosylation_I_sec_Och1p_complex)
   2 GDP-D-mannose + PAS_chr3_0343_DSB_M8 → 2 GDP + PAS_chr3_0343_DSB_M8_GNG_G1  (Golgi)

8801. PAS chr3 0343 DSB M8 GLNG Golgi N linked glycosylation II sec MPOLI complex (PAS_chr3_0343_GLNG_Golgi_N_linked_glycosylation_II_sec_MPOLI_complex)
   3.6 GDP-D-mannose + PAS_chr3_0343_DSB_M8_GNG_G1 → 3.6 GDP + PAS_chr3_0343_DSB_M8_GNG_G2  (Golgi)

8802. PAS chr3 0343 DSB M8 GLNG Golgi N linked glycosylation III sec MPoLII complex (PAS_chr3_0343_GLNG_Golgi_N_linked_glycosylation_III_sec_MPoLII_complex)
   12 GDP-D-mannose + PAS_chr3_0343_DSB_M8_GNG_G2 → 12 GDP + PAS_chr3_0343_DSB_M8_GNG_G3  (Golgi)

8803. PAS chr3 0343 DSB M8 GLNG Golgi N linked glycosylation II sec Mnn2pA complex (PAS_chr3_0343_GLNG_Golgi_N_linked_glycosylation_II_sec_Mnn2pA_complex)
   0.4 GDP-D-mannose + PAS_chr3_0343_DSB_M8_GNG_G3 → 0.4 GDP + PAS_chr3_0343_DSB_M8_GNG_G4  (Golgi)

8804. PAS_chr3_0343_DSB_M8_GNG_G4 Mature (PAS_chr3_0343_Mature)
   PAS_chr3_0343_DSB_M8_GNG_G4 → PAS_chr3_0343_DSB_M8_GNG_G4_mature  (Golgi)

8805. PAS chr3 0343 DSB M8 GLNG Golgi N linked glycosylation II sec Mnn2pB complex (PAS_chr3_0343_GLNG_Golgi_N_linked_glycosylation_II_sec_Mnn2pB_complex)
   0.4 GDP-D-mannose + PAS_chr3_0343_DSB_M8_GNG_G3 → 0.4 GDP + PAS_chr3_0343_DSB_M8_GNG_G4  (Golgi)

8806. PAS chr3 0343 DSB M8 GLNG Golgi N linked glycosylation II sec Mnn2pC complex (PAS_chr3_0343_GLNG_Golgi_N_linked_glycosylation_II_sec_Mnn2pC_complex)
   0.4 GDP-D-mannose + PAS_chr3_0343_DSB_M8_GNG_G3 → 0.4 GDP + PAS_chr3_0343_DSB_M8_GNG_G4  (Golgi)

8807. PAS_chr3_0370_degradation_misfolding_c
   PAS_chr3_0370_misfolding → PAS_chr3_0370_subunit  (cytoplasm)

8808. r_PAS_chr3_0370_subunit_degradation
   829 H2O + 829 ATP + PAS_chr3_0370_subunit → 829 H+ + 829 Phosphate + 31 L-Glutamine + 40 L-Glutamate + 829 ADP + 8 L-Methionine + 50 L-Serine + 31 L-Alanine + 42 L-Aspartate + 32 Glycine + 34 L-Asparagine + 26 L-Arginine + 5 L-Tryptophan + 43 L-Phenylalanine + 43 L-Lysine + 31 L-Tyrosine + 25 L-Threonine + 6 L-Cysteine + 67 L-Leucine + 17 L-Histidine + 26 L-Valine + 39 L-Proline + 43 L-Isoleucine  (cytoplasm)

8809. PAS chr3 0370 M8 GLNG Golgi N linked glycosylation I sec Och1p complex (PAS_chr3_0370_GLNG_Golgi_N_linked_glycosylation_I_sec_Och1p_complex)
   GDP-D-mannose + PAS_chr3_0370_M8 → GDP + PAS_chr3_0370_M8_GNG_G1  (Golgi)

8810. PAS chr3 0370 M8 GLNG Golgi N linked glycosylation II sec MPOLI complex (PAS_chr3_0370_GLNG_Golgi_N_linked_glycosylation_II_sec_MPOLI_complex)
   1.8 GDP-D-mannose + PAS_chr3_0370_M8_GNG_G1 → 1.8 GDP + PAS_chr3_0370_M8_GNG_G2  (Golgi)

8811. PAS chr3 0370 M8 GLNG Golgi N linked glycosylation III sec MPoLII complex (PAS_chr3_0370_GLNG_Golgi_N_linked_glycosylation_III_sec_MPoLII_complex)
   6 GDP-D-mannose + PAS_chr3_0370_M8_GNG_G2 → 6 GDP + PAS_chr3_0370_M8_GNG_G3  (Golgi)

8812. PAS chr3 0370 M8 GLNG Golgi N linked glycosylation II sec Mnn2pA complex (PAS_chr3_0370_GLNG_Golgi_N_linked_glycosylation_II_sec_Mnn2pA_complex)
   0.2 GDP-D-mannose + PAS_chr3_0370_M8_GNG_G3 → 0.2 GDP + PAS_chr3_0370_M8_GNG_G4  (Golgi)

8813. PAS_chr3_0370_M8_GNG_G4 Mature (PAS_chr3_0370_Mature)
   PAS_chr3_0370_M8_GNG_G4 → PAS_chr3_0370_M8_GNG_G4_mature  (Golgi)

8814. PAS chr3 0370 M8 GLNG Golgi N linked glycosylation II sec Mnn2pB complex (PAS_chr3_0370_GLNG_Golgi_N_linked_glycosylation_II_sec_Mnn2pB_complex)
   0.2 GDP-D-mannose + PAS_chr3_0370_M8_GNG_G3 → 0.2 GDP + PAS_chr3_0370_M8_GNG_G4  (Golgi)

8815. PAS chr3 0370 M8 GLNG Golgi N linked glycosylation II sec Mnn2pC complex (PAS_chr3_0370_GLNG_Golgi_N_linked_glycosylation_II_sec_Mnn2pC_complex)
   0.2 GDP-D-mannose + PAS_chr3_0370_M8_GNG_G3 → 0.2 GDP + PAS_chr3_0370_M8_GNG_G4  (Golgi)

8816. PAS_chr3_0475_degradation_misfolding_c
   PAS_chr3_0475_misfolding → PAS_chr3_0475_subunit  (cytoplasm)

8817. r_PAS_chr3_0475_subunit_degradation
   612 H2O + 612 ATP + PAS_chr3_0475_subunit → 612 H+ + 612 Phosphate + 16 L-Glutamine + 35 L-Glutamate + 612 ADP + 10 L-Methionine + 42 L-Serine + 11 L-Alanine + 32 L-Aspartate + 15 Glycine + 29 L-Asparagine + 17 L-Arginine + 3 L-Tryptophan + 23 L-Phenylalanine + 23 L-Lysine + 18 L-Tyrosine + 23 L-Threonine + L-Cysteine + 65 L-Leucine + 8 L-Histidine + 31 L-Valine + 23 L-Proline + 47 L-Isoleucine  (cytoplasm)

8818. PAS chr3 0475 M8 GLNG Golgi N linked glycosylation I sec Och1p complex (PAS_chr3_0475_GLNG_Golgi_N_linked_glycosylation_I_sec_Och1p_complex)
   GDP-D-mannose + PAS_chr3_0475_M8 → GDP + PAS_chr3_0475_M8_GNG_G1  (Golgi)

8819. PAS chr3 0475 M8 GLNG Golgi N linked glycosylation II sec MPOLI complex (PAS_chr3_0475_GLNG_Golgi_N_linked_glycosylation_II_sec_MPOLI_complex)
   1.8 GDP-D-mannose + PAS_chr3_0475_M8_GNG_G1 → 1.8 GDP + PAS_chr3_0475_M8_GNG_G2  (Golgi)

8820. PAS chr3 0475 M8 GLNG Golgi N linked glycosylation III sec MPoLII complex (PAS_chr3_0475_GLNG_Golgi_N_linked_glycosylation_III_sec_MPoLII_complex)
   6 GDP-D-mannose + PAS_chr3_0475_M8_GNG_G2 → 6 GDP + PAS_chr3_0475_M8_GNG_G3  (Golgi)

8821. PAS chr3 0475 M8 GLNG Golgi N linked glycosylation II sec Mnn2pA complex (PAS_chr3_0475_GLNG_Golgi_N_linked_glycosylation_II_sec_Mnn2pA_complex)
   0.2 GDP-D-mannose + PAS_chr3_0475_M8_GNG_G3 → 0.2 GDP + PAS_chr3_0475_M8_GNG_G4  (Golgi)

8822. PAS_chr3_0475_M8_GNG_G4 Mature (PAS_chr3_0475_Mature)
   PAS_chr3_0475_M8_GNG_G4 → PAS_chr3_0475_M8_GNG_G4_mature  (Golgi)

8823. PAS chr3 0475 M8 GLNG Golgi N linked glycosylation II sec Mnn2pB complex (PAS_chr3_0475_GLNG_Golgi_N_linked_glycosylation_II_sec_Mnn2pB_complex)
   0.2 GDP-D-mannose + PAS_chr3_0475_M8_GNG_G3 → 0.2 GDP + PAS_chr3_0475_M8_GNG_G4  (Golgi)

8824. PAS chr3 0475 M8 GLNG Golgi N linked glycosylation II sec Mnn2pC complex (PAS_chr3_0475_GLNG_Golgi_N_linked_glycosylation_II_sec_Mnn2pC_complex)
   0.2 GDP-D-mannose + PAS_chr3_0475_M8_GNG_G3 → 0.2 GDP + PAS_chr3_0475_M8_GNG_G4  (Golgi)

8825. PAS_chr3_0483_degradation_misfolding_c
   PAS_chr3_0483_misfolding → PAS_chr3_0483_subunit  (cytoplasm)

8826. r_PAS_chr3_0483_subunit_degradation
   582 H2O + 582 ATP + PAS_chr3_0483_subunit → 582 H+ + 582 Phosphate + 19 L-Glutamine + 28 L-Glutamate + 582 ADP + 11 L-Methionine + 25 L-Serine + 13 L-Alanine + 32 L-Aspartate + 33 Glycine + 29 L-Asparagine + 19 L-Arginine + 14 L-Tryptophan + 24 L-Phenylalanine + 20 L-Lysine + 31 L-Tyrosine + 26 L-Threonine + 4 L-Cysteine + 40 L-Leucine + 14 L-Histidine + 22 L-Valine + 18 L-Proline + 27 L-Isoleucine  (cytoplasm)

8827. PAS chr3 0483 M8 GLNG Golgi N linked glycosylation I sec Och1p complex (PAS_chr3_0483_GLNG_Golgi_N_linked_glycosylation_I_sec_Och1p_complex)
   GDP-D-mannose + PAS_chr3_0483_M8 → GDP + PAS_chr3_0483_M8_GNG_G1  (Golgi)

8828. PAS chr3 0483 M8 GLNG Golgi N linked glycosylation II sec MPOLI complex (PAS_chr3_0483_GLNG_Golgi_N_linked_glycosylation_II_sec_MPOLI_complex)
   1.8 GDP-D-mannose + PAS_chr3_0483_M8_GNG_G1 → 1.8 GDP + PAS_chr3_0483_M8_GNG_G2  (Golgi)

8829. PAS chr3 0483 M8 GLNG Golgi N linked glycosylation III sec MPoLII complex (PAS_chr3_0483_GLNG_Golgi_N_linked_glycosylation_III_sec_MPoLII_complex)
   6 GDP-D-mannose + PAS_chr3_0483_M8_GNG_G2 → 6 GDP + PAS_chr3_0483_M8_GNG_G3  (Golgi)